# Bacterial secretion system - Mesomycoplasma hyorhinis SK76
KEGG pathway mhs03070
Organism: Mesomycoplasma hyorhinis SK76 (Prokaryotes > Bacteria > Mycoplasmatota > Mesomycoplasma)
Projected from a reference pathway through KEGG orthologs, so not all of it need apply to this organism.
Class: Environmental Information Processing > Membrane transport

Gram-negative bacteria secrete a wide range of proteins whose functions include biogenesis of organelles, such as pilli and flagella, nutrient acquisition, virulence, and efflux of drugs and other toxins. Six distinct secretion systems have been shown to mediate protein export through the inner and outer membranes of Gram-negative bacteria. These pathways are highly conserved throughout the Gram-negative bacterial species. In Gram-positive bacteria, secreted proteins are commonly translocated across the single membrane by the Sec pathway or the two-arginine (Tat) pathway.

Genes
- MOS_655: Protein export cytoplasm protein SecA ATPase RNA helicase [K03070; EC 7.4.2.8]
- MOS_429: preprotein translocase subunit SecY [K03076]
- MOS_459: Signal recognition particle, subunit Ffh SRP54 [K03106; EC 3.6.5.4]
- MOS_095: fused signal recognition particle receptor [K03110]
- MOS_785: YidC/Oxa1 family membrane protein insertase [K03217]
- secD (MOS_165): SecD/SecF fusion protein [K12257]
